One subsystem of 699186.6 (emmamglass/PATHGENN), a genome-scale metabolic model of Enterococcus faecalis R712: 3 reactions and 5 genes.
The model file names no subsystems; reactions are grouped by the subsystem or pathway that their identifiers have in BiGG, VMH, KEGG or MetaCyc, so a group may be only a fragment of its pathway.
The model names genes by KEGG entries, such as efl:EF62_1273. These are probably homologs, not this organism's own genes.

1. 3,4-Dihydroxyphenylglycolaldehyde Reductase, EC 1.1.1.1
   3,4-Dihydroxymandelaldehyde + NADH + H+ ⇌ 3,4-Dihydroxyphenylethyleneglycol + NAD  (cytosol)
   Genes: efl:EF62_1273 or efa:EF1826 or btw:BF38_4662 or ene:ENT_01630

2. 5-carboxymethyl-2-hydroxymuconic-semialdehyde:NAD+ oxidoreductase, EC 1.1.1.312, 1.2.1.45, 1.2.1.60
   5-Carboxymethyl-2-hydroxymuconic semialdehyde + H2O + NAD ⇌ 5-Carboxymethyl-2-hydroxymuconate + NADH + 2 H+  (cytosol)
   Genes: aaw:AVL56_08855

3. 5-Carboxymethyl-2-hydroxymuconic-semialdehyde:NADP+ oxidoreductase, EC 1.1.1.312, 1.2.1.45
   H2O + NADP + 5-Carboxymethyl-2-hydroxymuconic semialdehyde ⇌ NADPH + 2 H+ + 5-Carboxymethyl-2-hydroxymuconate  (cytosol)
   Genes: aaw:AVL56_08855

Genes: efl:EF62_1273, efa:EF1826, btw:BF38_4662, ene:ENT_01630, aaw:AVL56_08855

Subsystem: Tyrosine metabolism